Cardiolipin Biosynthesis CL(a-13:0/i-16:0/i-14:0/i-21:0)[rac] (SMP0440017)

Organism: Homo sapiens
Category: Metabolite Pathway / Metabolic

Summary
Cardiolipin (CL) is an important component of the inner mitochondrial membrane where it constitutes about 20% of the total lipid composition. It is essential for the optimal function of numerous enzymes that are involved in mitochondrial energy metabolism (Wikipedia). Cardiolipin biosynthesis occurs mainly in the mitochondria, but there also exists an alternative synthesis route for CDP-diacylglycerol that takes place in the endoplasmic reticulum. This second route may supplement this pathway. All membrane-localized enzymes are coloured dark green in the image. First, dihydroxyacetone phosphate (or glycerone phosphate) from glycolysis is used by the cytosolic enzyme glycerol-3-phosphate dehydrogenase [NAD(+)] to synthesize sn-glycerol 3-phosphate. Second, the mitochondrial outer membrane enzyme glycerol-3-phosphate acyltransferase esterifies an acyl-group to the sn-1 position of sn-glycerol 3-phosphate to form 1-acyl-sn-glycerol 3-phosphate (lysophosphatidic acid or LPA). Third, the enzyme 1-acyl-sn-glycerol-3-phosphate acyltransferase converts LPA into phosphatidic acid (PA or 1,2-diacyl-sn-glycerol 3-phosphate) by esterifying an acyl-group to the sn-2 position of the glycerol backbone. PA is then transferred to the inner mitochondrial membrane to continue cardiolipin synthesis. Fourth, magnesium-dependent phosphatidate cytidylyltransferase catalyzes the conversion of PA into CDP-diacylglycerol. Fifth, CDP-diacylglycerol--glycerol-3-phosphate 3-phosphatidyltransferase synthesizes phosphatidylglycerophosphate (PGP). Sixth, phosphatidylglycerophosphatase and protein-tyrosine phosphatase dephosphorylates PGP to form phosphatidylglycerol (PG). Last, cardiolipin synthase catalyzes the synthesis of cardiolipin by transferring a phosphatidyl group from a second CDP-diacylglycerol to PG. It requires a divalent metal cation cofactor.

References
PMID 16678169, PMID 21173190, PMID 22409430, PMID 18238778, PMID 24549054, PMID 7772607, PMID 14702039, PMID 17974005